One subsystem of LPlantarum (Anna-cell/mimeco), a genome-scale metabolic model of an organism or community that the file does not name: 3 reactions and 5 genes.

1. Chorismate pyruvatemutase, EC 5.4.99.5
   Chorismate -> Prephenate  (cytosol)

2. L-arogenate:2-oxoglutarate aminotransferase, EC 2.6.1.57
   Oxaloacetate + Pretyrosine <-> L-Aspartate + Prephenate  (cytosol)
   Genes: WP_003642620.1 or WP_003643296.1 or WP_013355168.1 or WP_016511714.1 or WP_025015639.1

3. L-arogenate:2-oxoglutarate aminotransferase, EC 2.6.1.79
   2-Oxoglutarate + Pretyrosine <-> L-Glutamate + Prephenate  (cytosol)
   Genes: WP_003642620.1 or WP_016511714.1 or WP_025015639.1

Genes: WP_003642620.1, WP_003643296.1, WP_013355168.1, WP_016511714.1, WP_025015639.1

Subsystem: L-tyrosine biosynthesis II